SRR9205813.asm1 (Gibbons-Lab/2021_microbiome_course_data): ATP-driven transport
Organism: an organism or community that the file does not name
10 reactions and 5 genes.
The model file names no subsystems; reactions are grouped by the subsystem or pathway that their identifiers have in BiGG, VMH, KEGG or MetaCyc, so a group may be only a fragment of its pathway.

reaction | equation | compartment | EC | gene rule | PMID
L-arginine transport via ABC system | L-Arginine [extracellular space] + ATP [cytosol] + H2O [cytosol] → ADP [cytosol] + L-Arginine [cytosol] + H+ [cytosol] + Phosphate [cytosol] | several | 3.6.3.21 | k141_38_117 or k141_38_21 or k141_73_681 | -
L-asparagine transport via ABC system | L-Asparagine [extracellular space] + ATP [cytosol] + H2O [cytosol] → ADP [cytosol] + L-Asparagine [cytosol] + H+ [cytosol] + Phosphate [cytosol] | several | - | k141_38_21 or k141_73_681 | -
Glycine transport via ABC system | ATP [cytosol] + Glycine [extracellular space] + H2O [cytosol] → ADP [cytosol] + Glycine [cytosol] + H+ [cytosol] + Phosphate [cytosol] | several | - | k141_38_21 or k141_73_681 | -
L-lysine transport via ABC system | ATP [cytosol] + H2O [cytosol] + L-Lysine [extracellular space] → ADP [cytosol] + H+ [cytosol] + L-Lysine [cytosol] + Phosphate [cytosol] | several | 3.6.3.21 | k141_38_21 or k141_73_681 | -
NAabc | ATP [cytosol] + H2O [cytosol] + Sodium [extracellular space] → ADP [cytosol] + H+ [cytosol] + Sodium [cytosol] + Phosphate [cytosol] | several | - | k141_82_95 | -
PHEabc | ATP [cytosol] + H2O [cytosol] + L-Phenylalanine [extracellular space] → ADP [cytosol] + H+ [cytosol] + L-Phenylalanine [cytosol] + Phosphate [cytosol] | several | - | k141_38_21 or k141_73_681 | -
L-serine transport via ABC system | ATP [cytosol] + H2O [cytosol] + L-Serine [extracellular space] → ADP [cytosol] + H+ [cytosol] + Phosphate [cytosol] + L-Serine [cytosol] | several | - | k141_38_21 or k141_73_681 | -
L-threonine transport via ABC system | ATP [cytosol] + H2O [cytosol] + L-Threonine [extracellular space] → ADP [cytosol] + H+ [cytosol] + Phosphate [cytosol] + L-Threonine [cytosol] | several | - | k141_38_21 or k141_58_60 or k141_73_681 | -
TRPabc | ATP [cytosol] + H2O [cytosol] + L-Tryptophan [extracellular space] → ADP [cytosol] + H+ [cytosol] + Phosphate [cytosol] + L-Tryptophan [cytosol] | several | - | k141_38_21 or k141_73_681 | -
TYRabc | ATP [cytosol] + H2O [cytosol] + L-Tyrosine [extracellular space] → ADP [cytosol] + H+ [cytosol] + Phosphate [cytosol] + L-Tyrosine [cytosol] | several | - | k141_38_21 or k141_73_681 | -

Genes: k141_38_117, k141_38_21, k141_73_681, k141_82_95, k141_58_60